One subsystem of 43771.9 (emmamglass/PATHGENN), a genome-scale metabolic model of Corynebacterium urealyticum: 13 reactions and 9 genes.
The model file names no subsystems; reactions are grouped by the subsystem or pathway that their identifiers have in BiGG, VMH, KEGG or MetaCyc, so a group may be only a fragment of its pathway.
Identifiers like cur:cu0211 are KEGG genes, often of other species, which seem to stand in for this genome's matching genes.

- UDP-MurNAc + NADP <-> UDP-N-acetylglucosamine enolpyruvate + NADPH + H+ in the cytosol. UDP-N-acetylmuramate:NADP+ oxidoreductase (EC 1.1.1.158, 1.3.1.98), encoded by cur:cu0211.
- UDP-MurNAc + NAD <-> NADH + H+ + UDP-N-acetylglucosamine enolpyruvate in the cytosol. UDP-N-acetylmuramate:NADP+ oxidoreductase (EC 1.1.1.158, 1.3.1.98), encoded by cur:cu0211.
- N-Acetylmuramate + Protein N-pros-phosphohistidine <-> 2-acetamido-3-O-[(1R)-1-carboxylatoethyl]-2-deoxy-6-O-phosphonato-beta-D-glucopyranose + Protein histidine in the cytosol. Protein-N(pai)-phosphohistidine:sugar N(pai)-phosphotransferase (EC 2.7.1.69), encoded by cur:cu1801.
- N-Acetyl-D-glucosamine 6-phosphate + H2O <-> Acetate + D-Glucosamine phosphate in the cytosol. N-Acetyl-D-glucosamine-6-phosphate amidohydrolase (EC 3.5.1.25), encoded by crd:CRES_2113.
- D-Glucosamine phosphate <-> D-Glucosamine1-phosphate in the cytosol. Phosphoglucosamine Mutase (EC 5.4.2.10), encoded by cur:cu0378.
- D-Glucosamine1-phosphate + Acetyl-CoA -> CoA + H+ + N-Acetyl-D-glucosamine1-phosphate in the cytosol. Glucosamine-1-Phosphate N-Acetyltransferase (EC 2.3.1.157), encoded by cur:cu0582.
- UTP + N-Acetyl-D-glucosamine1-phosphate <-> PPi + UDP-N-acetylglucosamine in the cytosol. Udp-N-Acetylglucosamine Diphosphorylase (EC 2.7.7.23), encoded by cur:cu0582.
- UDP-N-acetylglucosamine + Phosphoenolpyruvate -> UDP-N-acetylglucosamine enolpyruvate + Phosphate in the cytosol. Phosphoenolpyruvate:Udp-N-Acetyl-D-Glucosamine 1-Carboxyvinyl-Transferase (EC 2.5.1.7), encoded by cur:cu1588.
- UDP-N-acetylglucosamine <-> UDP-N-acetyl-D-mannosamine in the cytosol. UDP-N-acetyl-D-glucosamine 2-epimerase (EC 5.1.3.14), no gene assigned.
- H2O + D-Glucosamine phosphate <-> NH3 + 6-O-phosphonato-beta-D-fructofuranose in the cytosol. D-Glucosamine-6-Phosphate Aminohydrolase (Ketol Isomerizing) (EC 3.5.99.6), encoded by cur:cu1512.
- Chitobiose + H2O <-> 2 N-Acetyl-beta-D-glucosamine in the cytosol. chitobiose N-acetylglucosaminohydrolase (EC 3.2.1.52), encoded by cur:cu0188.
- CDP-4-dehydro-3,6-dideoxy-D-glucose + H2O + NAD <-> CDP-4-dehydro-6-deoxy-D-glucose + NADH + H+ in the cytosol. CDP-4-dehydro-3,6-dideoxy-D-glucose:NAD+ 3-oxydoreductase (EC 1.17.1.1), encoded by afi:Acife_2067.
- H2O + NADP + CDP-4-dehydro-3,6-dideoxy-D-glucose <-> NADPH + H+ + CDP-4-dehydro-6-deoxy-D-glucose in the cytosol. CDP-4-dehydro-3,6-dideoxy-D-glucose:NADP+ 3-oxydoreductase (EC 1.17.1.1), encoded by afi:Acife_2067.

Subsystem: Amino sugar and nucleotide sugar metabolism